AGORA 1.03 Enterococcus sp. 7L76, a genome-scale metabolic model of Enterococcus sp. 7L76: subsystems with one or two reactions

Benzoate degradation
- 2-Hydroxymuconate ⇌ 4-Oxalocrotonate in the cytosol. 4-oxalocrotonate tautomerase, encoded by 657310.3.peg.1111.
- cis,cis-Muconate + H+ ⇌ mucolactone in the cytosol. muconate cycloisomerase (EC 5.5.1.1), encoded by 657310.3.peg.2770.

Aminobenzoate degradation
- 4-nitrophenyl phosphate(2-) + H2O → H+ + phosphate + 4-Hydroxynitrobenzene, p-Nitrophenol in the cytosol. 4-Nitrophenyl phosphate phosphohydrolase, encoded by 657310.3.peg.1957.

Tropane, piperidine and pyridine alkaloid biosynthesis
- L-allysine → H2O + H+ + 1-piperideine-6-carboxylate in the cytosol. 2-Aminoadipate 6-semialdehyde (EC 1.2.1.31, 1.4.1.18), no gene assigned.

Tryptophan metabolism
- 2 Acetyl-CoA ⇌ Acetoacetyl-CoA + CoA in the cytosol. Acetyl Coenzyme A C-Acetyltransferase (EC 2.3.1.9), encoded by 657310.3.peg.1747 or 657310.3.peg.1747.

Ascorbate and aldarate metabolism
- L-ascorbate-6-phosphate + H2O → 3-keto-L-gulonate-6-phosphate + H+ in the cytosol. L-ascorbate 6-phosphate lactonase (EC 3.1.1, 3.1.1.-), encoded by 657310.3.peg.2358.

Biotin metabolism
- Biotinyl-5-AMP + Diphosphate → ATP + Biotin + H+ in the cytosol. biotin-[acetyl-CoA-carboxylase] ligase, irreversible, encoded by 657310.3.peg.2225.
- Holocarboxylase (biotin covalent bound to Lys residue of apoC) + ATP + Bicarbonate → ADP + Carboxybiotin-carboxyl-carrier protein + H+ + phosphate in the cytosol. biotin-carboxyl-carrier-protein:carbon-dioxide ligase (ADP-forming), encoded by 657310.3.peg.1131 and 657310.3.peg.1134 and 657310.3.peg.2225.

Nitrogen metabolism
- Carbamate + 2 H+ ⇌ CO2 + Ammonium in the cytosol. carbamate hydro-lyase, no gene assigned.

Heme synthesis
- Coproporphyrinogen III + 2 H+ + O2 → 2 CO2 + 2 H2O + Protoporphyrinogen IX in the cytosol. Coproporphyrinogen Oxidase (O2 Required) (EC 1.3.3.3), encoded by 657310.3.peg.2572.
- Fe2+ + Protoporphyrin → 2 H+ + Protoheme in the cytosol. Ferrochelatase, Cytosol, encoded by 657310.3.peg.344.

Nucleotide sugar metabolism
- dTTP + D-Glucose 1-phosphate + H+ → dTDP-glucose(2-) + Diphosphate in the cytosol. Glucose-1-Phosphate Thymidylyltransferase (EC 2.7.7.24), encoded by 657310.3.peg.501.
- dTDP-glucose(2-) → dTDP-4-dehydro-6-deoxy-alpha-D-glucose(2-) + H2O in the cytosol. DTDPglucose 4, 6-Dehydratase (EC 4.2.1.46), encoded by 657310.3.peg.499.

tRNA Charging
- ATP + L-glutamate(1-) + tRNA (Glu) → AMP + L-Glutamyl-tRNA(Glu) + Diphosphate in the cytosol. Glutamyl-tRNA synthetase (EC 6.1.1, 6.1.1.17, 6.1.1.24), encoded by 657310.3.peg.2661.

Tetrahydrobiopterin metabolism
- GTP + H2O → 7,8-dihydroneopterin 3-triphosphate(4-) + Formate + H+ in the cytosol. GTP Cyclohydrolase I (EC 3.5.4.16), encoded by 657310.3.peg.2241.

Miscellaneous
- Hydrogen peroxide + H+ + NADH ⇌ 2 H2O + NAD+ in the cytosol. NADH peroxidase, encoded by 657310.3.peg.290.
- CO2 + H2O ⇌ H+ + Bicarbonate in the cytosol. Carboxylic Acid Dissociation, no gene assigned.

Biosynthesis of siderophore group nonribosomal peptides
- H2O + Isochorismate → 2,3-Dihydro-2,3-dihydroxybenzoate + pyruvate in the cytosol. isochorismatase (EC 3.3.2.1), encoded by 657310.3.peg.1738.

Unassigned
- H+ + Oxaloacetate → CO2 + pyruvate in the cytosol. Oxaloacetate Decarboxylase (EC 1.1.1.38, 1.1.1.40, 4.1.1.3), encoded by (657310.3.peg.2425 and 657310.3.peg.2426) or (657310.3.peg.2433 and 657310.3.peg.2434).
- ATP + D-glycerate → 3-Phospho-D-glycerate + ADP + H+ in the cytosol. ATP:(R)-Glycerate 3-Phosphotransferase Ec:2.7.1.31, encoded by 657310.3.peg.929.

Propanoate metabolism
- 2-Oxobutanoate + CoA → Formate + Propanoyl-CoA in the cytosol. 2-Oxobutanoate formate lyase (EC 2.3.1, 2.3.1.54), encoded by 657310.3.peg.35.
- phosphate + Propanoyl-CoA → CoA + Propanoyl phosphate in the cytosol. Phosphate acetyltransferase (EC 2.3.1.222, 2.3.1.8), encoded by 657310.3.peg.1347.

Oxidative phosphorylation
- H2O + Diphosphate → H+ + 2 phosphate in the cytosol. Inorganic Diphosphatase (EC 3.6.1.1), encoded by 657310.3.peg.32.

Tyrosine metabolism
- NAD+ + Prephenate → 3-(4-hydroxyphenyl)pyruvate + CO2 + NADH in the cytosol. prephenate dehydrogenase (EC 1.3.1.12), encoded by 657310.3.peg.2826.
- NADP+ + Prephenate → 3-(4-hydroxyphenyl)pyruvate + CO2 + NADPH in the cytosol. PrephenateNADP+ oxidoreductase(decarboxylating) (EC 1.3.1.13), encoded by 657310.3.peg.2826.

Plant polysaccharide degradation
- H2O + Raffinose → D-Fructose + Melibiose in the cytosol. raffinose hydrolyzing enzyme (EC 3.2.1.26), encoded by 657310.3.peg.2862.

Lipoate metabolism
- ATP + Lipoate ⇌ lipoyl-AMP(1-) + Diphosphate in the cytosol. RE1944 (EC 2.7.7.63, 6.3.1.20), encoded by 657310.3.peg.1044 or 657310.3.peg.1707 or 657310.3.peg.2377.

Others
- 5-Hydroxyisourate + H2O ⇌ (R)-Allantoin + CO2 in the cytosol. RE3351C, no gene assigned.
- H2O + Peptide-L-methionine + Oxidized thioredoxin ⇌ Peptide-L-methionine (R)-S-oxide + Reduced thioredoxin in the cytosol. Peptide-methionine thioredoxin-disulfide S-oxidoreductase, encoded by 657310.3.peg.2141.

Selenoamino acid metabolism
- ATP + H2O + Selenide → AMP + phosphate + Selenophosphate in the cytosol. Selenophosphate Synthase (EC 2.7.9.3), encoded by 657310.3.peg.859 and 657310.3.peg.860.

ROS detoxification
- 2 H+ + 2 superoxide → Hydrogen peroxide + O2 in the cytosol. Superoxide Dismutase (EC 1.15.1.1), encoded by 657310.3.peg.1765.
- Hydrogen peroxide + Reduced thioredoxin → 2 H2O + Oxidized thioredoxin in the cytosol. hydrogen peroxide reductase (thioredoxin) (EC 1.11.1.15, 1.11.1.16), encoded by 657310.3.peg.1588 or 657310.3.peg.2725.

Lipopolysaccharide biosynthesis
- dTDP-4-dehydro-6-deoxy-L-mannose(2-) + H+ + NADPH ⇌ dTDP-L-rhamnose + NADP+ in the cytosol. dTDP-4-dehydrorhamnose reductase, reversible, encoded by 657310.3.peg.498.

Sulfur metabolism
- H+ + NADPH + Oxidized thioredoxin ⇌ NADP+ + Reduced thioredoxin in the cytosol. Thioredoxin reductase (EC 1.8.1.9), encoded by 657310.3.peg.1904.